Amino sugar and nucleotide sugar metabolism in Mycobacterium saskatchewanense
Subsystem of 220927.3 (emmamglass/ProbioticsAndWomensHealth), a genome-scale metabolic model of Mycobacterium saskatchewanense. It holds 11 reactions and 16 genes.
The model file names no subsystems; reactions are grouped by the subsystem or pathway that their identifiers have in BiGG, VMH, KEGG or MetaCyc, so a group may be only a fragment of its pathway.
Gene identifiers with a prefix, such as amyc:CU254_38110, appear to be sequence matches in KEGG and can belong to other species.

- N-Acetyl-D-glucosamine 6-phosphate + H2O <=> D-Glucosamine phosphate + Acetate in the cytosol. N-Acetyl-D-glucosamine-6-phosphate amidohydrolase (EC 3.5.1.25), encoded by amyc:CU254_38110 or smal:SMALA_3474 or mia:OCU_41650.
- D-Glucosamine phosphate <=> D-Glucosamine1-phosphate in the cytosol. Phosphoglucosamine Mutase (EC 5.4.2.10), encoded by mfj:MFLOJ_24710.
- Acetyl-CoA + D-Glucosamine1-phosphate => CoA + H+ + N-Acetyl-D-glucosamine1-phosphate in the cytosol. Glucosamine-1-Phosphate N-Acetyltransferase (EC 2.3.1.157), encoded by mcx:BN42_20842.
- N-Acetyl-D-glucosamine1-phosphate + UTP <=> PPi + UDP-N-acetylglucosamine in the cytosol. Udp-N-Acetylglucosamine Diphosphorylase (EC 2.7.7.23), encoded by mcx:BN42_20842.
- UDP-N-acetylglucosamine + Phosphoenolpyruvate => UDP-N-acetylglucosamine enolpyruvate + Phosphate in the cytosol. Phosphoenolpyruvate:Udp-N-Acetyl-D-Glucosamine 1-Carboxyvinyl-Transferase (EC 2.5.1.7), encoded by mpa:MAP_2447c.
- NADP + UDP-MurNAc <=> NADPH + H+ + UDP-N-acetylglucosamine enolpyruvate in the cytosol. UDP-N-acetylmuramate:NADP+ oxidoreductase (EC 1.1.1.158, 1.3.1.98), encoded by mpa:MAP_3975.
- UDP-MurNAc + NAD <=> NADH + H+ + UDP-N-acetylglucosamine enolpyruvate in the cytosol. UDP-N-acetylmuramate:NADP+ oxidoreductase (EC 1.1.1.158, 1.3.1.98), encoded by mpa:MAP_3975.
- Chitobiose + H2O <=> 2 N-Acetyl-beta-D-glucosamine in the cytosol. chitobiose N-acetylglucosaminohydrolase (EC 3.2.1.52), encoded by pth:PTH_2281 or rmr:Rmar_0925 or rbar:AWN76_000305 or aak:AA2016_0161 or mshg:MSG_00437.
- CDP-4-dehydro-3,6-dideoxy-D-glucose + H2O + NAD <=> CDP-4-dehydro-6-deoxy-D-glucose + NADH + H+ in the cytosol. CDP-4-dehydro-3,6-dideoxy-D-glucose:NAD+ 3-oxydoreductase (EC 1.17.1.1), encoded by axn:AX27061_4050 or mmob:F6R98_02640 or afi:Acife_2067.
- H2O + NADP + CDP-4-dehydro-3,6-dideoxy-D-glucose <=> NADPH + H+ + CDP-4-dehydro-6-deoxy-D-glucose in the cytosol. CDP-4-dehydro-3,6-dideoxy-D-glucose:NADP+ 3-oxydoreductase (EC 1.17.1.1), encoded by axn:AX27061_4050 or mmob:F6R98_02640 or afi:Acife_2067.
- UDP-N-acetyl-D-mannosamine + H2O + 2 NAD <=> UDP-N-acetyl-D-mannosaminouronate + 2 NADH + 3 H+ in the cytosol. UDP-N-acetyl-D-mannosamine:NAD+ 1-oxidoreductase (EC 1.1.1.-, 1.1.1.336), encoded by mkn:MKAN_27380.